A KEGG organism pathway
Organism: Pseudomonas mucidolens (Prokaryotes > Bacteria > other Gammaproteobacteria > Pseudomonas) (part 3 of 3)
Projected from a reference pathway through KEGG orthologs, so not all of it need apply to this organism.

Further reactions
  D-Fructose 1-phosphate <=> Glycerone phosphate. D-Fructose 1-phosphate <=> Glycerone phosphate + D-Glyceraldehyde (R02568, EC 4.1.2.13). Catalysed by fructose-bisphosphate aldolase, class II: fda.
  alpha-D-Glucose <=> beta-D-Glucose (R01602, EC 5.1.3.3). Catalysed by aldose 1-epimerase: mro (NCTC8068_02829).
  beta-D-Glucose <=> D-Glucono-1,5-lactone. beta-D-Glucose + NAD+ <=> D-Glucono-1,5-lactone + NADH + H+ (R01520, EC 1.1.1.47). Catalysed by glucose 1-dehydrogenase: gdh (NCTC8068_01927).
  beta-D-Glucose <=> D-Glucono-1,5-lactone. beta-D-Glucose + NADP+ <=> D-Glucono-1,5-lactone + NADPH + H+ (R01521, EC 1.1.1.47). Catalysed by glucose 1-dehydrogenase: gdh.
  beta-D-Glucose <=> beta-D-Glucose 6-phosphate. ATP + beta-D-Glucose <=> ADP + beta-D-Glucose 6-phosphate (R01600, EC 2.7.1.2). Catalysed by glucokinase: glk (NCTC8068_04135).
  alpha-D-Glucose <=> alpha-D-Glucose 6-phosphate. ATP + alpha-D-Glucose <=> ADP + alpha-D-Glucose 6-phosphate (R01786, EC 2.7.1.2). Catalysed by glucokinase: glk.
  D-Glucose 1-phosphate <=> alpha-D-Glucose 6-phosphate (R00959, EC 5.4.2.2). Catalysed by phosphoglucomutase: pgm (NCTC8068_02460); phosphomannomutase / phosphoglucomutase: algC (NCTC8068_05262).
  Butanoyl-CoA <=> Crotonoyl-CoA. Butanoyl-CoA + NAD+ <=> Crotonoyl-CoA + NADH + H+ (R01171, EC 1.3.1.44). Catalysed by enoyl-[acyl-carrier protein] reductase / trans-2-enoyl-CoA reductase (NAD+): NCTC8068_03521.
  Butanoyl-CoA <=> Crotonoyl-CoA. Butanoyl-CoA + FAD <=> FADH2 + Crotonoyl-CoA (R01175, EC 1.3.8.1). Catalysed by butyryl-CoA dehydrogenase: NCTC8068_02307.
  myo-Inositol <=> 2,4,6/3,5-Pentahydroxycyclohexanone. myo-Inositol + NAD+ <=> 2,4,6/3,5-Pentahydroxycyclohexanone + NADH + H+ (R01183, EC 1.1.1.18). Catalysed by myo-inositol 2-dehydrogenase / D-chiro-inositol 1-dehydrogenase: iolG (NCTC8068_02985).
  2,4,6/3,5-Pentahydroxycyclohexanone <=> 3D-3,5/4-Trihydroxycyclohexane-1,2-dione. 2,4,6/3,5-Pentahydroxycyclohexanone <=> 3D-3,5/4-Trihydroxycyclohexane-1,2-dione + H2O (R02782, EC 4.2.1.44). Catalysed by inosose dehydratase: iolE_2 (NCTC8068_02990).
  3D-3,5/4-Trihydroxycyclohexane-1,2-dione <=> 5-Deoxy-D-glucuronate. 3D-3,5/4-Trihydroxycyclohexane-1,2-dione + H2O <=> 5-Deoxy-D-glucuronate (R08603, EC 3.7.1.22). Catalysed by 3D-(3,5/4)-trihydroxycyclohexane-1,2-dione acylhydrolase (decyclizing): iolD (NCTC8068_02986).
  5-Deoxy-D-glucuronate <=> 2-Deoxy-5-keto-D-gluconic acid (R08503, EC 5.3.1.30). Catalysed by 5-deoxy-glucuronate isomerase: iolB (NCTC8068_02989).
  2-Deoxy-5-keto-D-gluconic acid <=> 2-Deoxy-5-keto-D-gluconic acid 6-phosphate. 2-Deoxy-5-keto-D-gluconic acid + ATP <=> 2-Deoxy-5-keto-D-gluconic acid 6-phosphate + ADP (R05661, EC 2.7.1.92). Catalysed by 5-dehydro-2-deoxygluconokinase: iolC_3 (NCTC8068_02991).
  Pyridoxamine <=> Pyridoxal. Pyridoxamine + H2O + Oxygen <=> Pyridoxal + Ammonia + Hydrogen peroxide (R01710, EC 1.4.3.5). Catalysed by pyridoxamine 5'-phosphate oxidase: pdxH_1 (NCTC8068_01238), pdxH_2 (NCTC8068_02846).
  Pyridoxine <=> Pyridoxal. Pyridoxine + Oxygen <=> Pyridoxal + Hydrogen peroxide (R01711, EC 1.4.3.5). Catalysed by pyridoxamine 5'-phosphate oxidase: pdxH_1, pdxH_2.
  L-Homoserine <=> O-Phospho-L-homoserine. ATP + L-Homoserine <=> ADP + O-Phospho-L-homoserine (R01771, EC 2.7.1.39). Catalysed by phosphoserine / homoserine phosphotransferase: NCTC8068_01556; homoserine kinase type II: thrB (NCTC8068_00075).
  O-Phospho-L-homoserine <=> L-Threonine. O-Phospho-L-homoserine + H2O <=> L-Threonine + Orthophosphate (R01466, EC 4.2.3.1). Catalysed by threonine synthase: thrC (NCTC8068_01125).
  L-Threonine <=> Glycine. L-Threonine <=> Glycine + Acetaldehyde (R00751, EC 4.1.2.48). Catalysed by threonine aldolase: ltaE_1 (NCTC8068_03945), ltaE_2 (NCTC8068_04950).
  L-Homoserine <=> L-Aspartate 4-semialdehyde. L-Homoserine + NAD+ <=> L-Aspartate 4-semialdehyde + NADH + H+ (R01773, EC 1.1.1.3). Catalysed by homoserine dehydrogenase: hom (NCTC8068_01124).
  L-Homoserine <=> L-Aspartate 4-semialdehyde. L-Homoserine + NADP+ <=> L-Aspartate 4-semialdehyde + NADPH + H+ (R01775, EC 1.1.1.3). Catalysed by homoserine dehydrogenase: hom.
  L-Homoserine <=> O-Succinyl-L-homoserine. Succinyl-CoA + L-Homoserine <=> CoA + O-Succinyl-L-homoserine (R01777, EC 2.3.1.46). Catalysed by homoserine O-acetyltransferase/O-succinyltransferase: metX (NCTC8068_05064).
  (S)-Lactaldehyde <=> (S)-Lactate. (S)-Lactaldehyde + NAD+ + H2O <=> (S)-Lactate + NADH + H+ (R01446, EC 1.2.1.22). Catalysed by lactaldehyde dehydrogenase / glycolaldehyde dehydrogenase: aldA_2.
  N-Succinyl-LL-2,6-diaminoheptanedioate <=> LL-2,6-Diaminoheptanedioate. N-Succinyl-LL-2,6-diaminoheptanedioate + H2O <=> Succinate + LL-2,6-Diaminoheptanedioate (R02734, EC 3.5.1.18). Catalysed by succinyl-diaminopimelate desuccinylase: dapE (NCTC8068_01170).
  LL-2,6-Diaminoheptanedioate <=> meso-2,6-Diaminoheptanedioate (R02735, EC 5.1.1.7). Catalysed by diaminopimelate epimerase: dapF_1 (NCTC8068_00717), dapF_2 (NCTC8068_03262), dapF_3 (NCTC8068_05224).
  meso-2,6-Diaminoheptanedioate <=> L-Lysine. meso-2,6-Diaminoheptanedioate <=> L-Lysine + CO2 (R00451, EC 4.1.1.20). Catalysed by diaminopimelate decarboxylase: lysA (NCTC8068_05223).
  Vanillate <=> 3,4-Dihydroxybenzoate. Vanillate + Oxygen + NADH + H+ <=> 3,4-Dihydroxybenzoate + NAD+ + H2O + Formaldehyde (R05274, EC 1.14.13.82). Catalysed by vanillate monooxygenase: kshA_1 (NCTC8068_02156); vanillate monooxygenase ferredoxin subunit: ophA1_1 (NCTC8068_02155).
  D-Fructose <=> D-Fructose 1-phosphate. Protein N(pi)-phospho-L-histidine + D-Fructose <=> Protein histidine + D-Fructose 1-phosphate (R03232, EC 2.7.1.202). Catalysed by fructose PTS system EIIBC or EIIC component: fruA (NCTC8068_04492).
  2-Carboxy-2,5-dihydro-5-oxofuran-2-acetate <=> 3-Carboxy-cis,cis-muconate (R03307, EC 5.5.1.2). Catalysed by 3-carboxy-cis,cis-muconate cycloisomerase: pcaB (NCTC8068_01273).
  2-Carboxy-2,5-dihydro-5-oxofuran-2-acetate <=> 2-Oxo-2,3-dihydrofuran-5-acetate. 2-Carboxy-2,5-dihydro-5-oxofuran-2-acetate <=> 2-Oxo-2,3-dihydrofuran-5-acetate + CO2 (R03470, EC 4.1.1.44). Catalysed by 4-carboxymuconolactone decarboxylase: NCTC8068_01028, pcaC (NCTC8068_01275), NCTC8068_02172, pcaC1 (NCTC8068_04448).
  D-Allose 6-phosphate <=> D-Allulose 6-phosphate (R09030, EC 5.3.1.6). Catalysed by ribose 5-phosphate isomerase B: rpiB.
  Geranoyl-CoA <=> 3-(4-Methylpent-3-en-1-yl)pent-2-enedioyl-CoA. ATP + Geranoyl-CoA + HCO3- <=> ADP + Orthophosphate + 3-(4-Methylpent-3-en-1-yl)pent-2-enedioyl-CoA (R03494, EC 6.4.1.5). Catalysed by geranyl-CoA carboxylase alpha subunit: atuF (NCTC8068_01872); geranyl-CoA carboxylase beta subunit: NCTC8068_01875.
  3-(4-Methylpent-3-en-1-yl)pent-2-enedioyl-CoA <=> 3-Hydroxy-3-(4-methylpent-3-en-1-yl)glutaryl-CoA. 3-Hydroxy-3-(4-methylpent-3-en-1-yl)glutaryl-CoA <=> 3-(4-Methylpent-3-en-1-yl)pent-2-enedioyl-CoA + H2O (R03493, EC 4.2.1.57). Catalysed by isohexenylglutaconyl-CoA hydratase: echA8_2 (NCTC8068_01873).
  3-Hydroxy-3-(4-methylpent-3-en-1-yl)glutaryl-CoA <=> 7-Methyl-3-oxo-6-octenoyl-CoA. 3-Hydroxy-3-(4-methylpent-3-en-1-yl)glutaryl-CoA <=> 7-Methyl-3-oxo-6-octenoyl-CoA + Acetate (R08090, EC 4.1.3.4). Catalysed by hydroxymethylglutaryl-CoA lyase: liuE (NCTC8068_03117).
  7-Methyl-3-oxo-6-octenoyl-CoA <=> 5-Methylhex-4-enoyl-CoA + Acetyl-CoA. 7-Methyl-3-oxo-6-octenoyl-CoA + CoA <=> 5-Methylhex-4-enoyl-CoA + Acetyl-CoA (R08091, EC 2.3.1.16). Catalysed by acetyl-CoA acyltransferase: fadA_2, fadA4.
  (2E)-5-Methylhexa-2,4-dienoyl-CoA <=> 3-Hydroxy-5-methylhex-4-enoyl-CoA. (2E)-5-Methylhexa-2,4-dienoyl-CoA + H2O <=> 3-Hydroxy-5-methylhex-4-enoyl-CoA (R08093, EC 4.2.1.17). Catalysed by enoyl-CoA hydratase: echA8_3; 3-hydroxyacyl-CoA dehydrogenase / enoyl-CoA hydratase / 3-hydroxybutyryl-CoA epimerase: fadJ; 3-hydroxyacyl-CoA dehydrogenase / enoyl-CoA hydratase / 3-hydroxybutyryl-CoA epimerase / enoyl-CoA isomerase: fadB.
  3-Hydroxy-5-methylhex-4-enoyl-CoA <=> 5-Methyl-3-oxo-4-hexenoyl-CoA. 3-Hydroxy-5-methylhex-4-enoyl-CoA + NAD+ <=> 5-Methyl-3-oxo-4-hexenoyl-CoA + NADH + H+ (R08094, EC 1.1.1.35). Catalysed by 3-hydroxyacyl-CoA dehydrogenase / enoyl-CoA hydratase / 3-hydroxybutyryl-CoA epimerase: fadJ; 3-hydroxyacyl-CoA dehydrogenase / enoyl-CoA hydratase / 3-hydroxybutyryl-CoA epimerase / enoyl-CoA isomerase: fadB.
  5-Methyl-3-oxo-4-hexenoyl-CoA <=> 3-Methylcrotonyl-CoA. 5-Methyl-3-oxo-4-hexenoyl-CoA + CoA <=> 3-Methylcrotonyl-CoA + Acetyl-CoA (R08095, EC 2.3.1.16). Catalysed by acetyl-CoA acyltransferase: fadA_2, fadA4.
  (S)-4-Hydroxymandelate <=> 4-Hydroxyphenylglyoxylate. (S)-4-Hydroxymandelate + Acceptor <=> 4-Hydroxyphenylglyoxylate + Reduced acceptor (R04160, EC 1.1.99.31). Catalysed by (S)-mandelate dehydrogenase: mdlB (NCTC8068_03334).
  Chloranil <=> Tetrachlorohydroquinone. Tetrachlorohydroquinone + NAD+ <=> Chloranil + NADH + H+ (R11585, EC 1.1.1.404). Catalysed by tetrachlorobenzoquinone reductase: vanB (NCTC8068_05358).
  O-Phospho-L-serine <=> 3-Phosphonooxypyruvate. O-Phospho-L-serine + 2-Oxoglutarate <=> 3-Phosphonooxypyruvate + L-Glutamate (R04173, EC 2.6.1.52). Catalysed by phosphoserine aminotransferase: serC (NCTC8068_01762).
  2,3,4,5-Tetrahydrodipicolinate <=> (2S,4S)-4-Hydroxy-2,3,4,5-tetrahydrodipicolinate. 2,3,4,5-Tetrahydrodipicolinate + NAD+ + H2O <=> (2S,4S)-4-Hydroxy-2,3,4,5-tetrahydrodipicolinate + NADH + H+ (R04198, EC 1.17.1.8). Catalysed by 4-hydroxy-tetrahydrodipicolinate reductase: dapB (NCTC8068_00758).
  2,3,4,5-Tetrahydrodipicolinate <=> (2S,4S)-4-Hydroxy-2,3,4,5-tetrahydrodipicolinate. 2,3,4,5-Tetrahydrodipicolinate + NADP+ + H2O <=> (2S,4S)-4-Hydroxy-2,3,4,5-tetrahydrodipicolinate + NADPH + H+ (R04199, EC 1.17.1.8). Catalysed by 4-hydroxy-tetrahydrodipicolinate reductase: dapB.
  3-Chloro-cis,cis-muconate <=> Protoanemonin. 3-Chloro-cis,cis-muconate <=> Protoanemonin + Hydrochloric acid + CO2 (R05390, EC 5.5.1.1). Catalysed by muconate cycloisomerase: catB.
  Protoanemonin <=> cis-Acetylacrylate. Protoanemonin + H2O <=> cis-Acetylacrylate (R05510, EC 3.1.1.45). Catalysed by carboxymethylenebutenolidase: clcD_1 (NCTC8068_02745), clcD_2 (NCTC8068_03319).
  2-Pyrone-4,6-dicarboxylate <=> (1E)-4-Oxobut-1-ene-1,2,4-tricarboxylate. 2-Pyrone-4,6-dicarboxylate + H2O <=> (1E)-4-Oxobut-1-ene-1,2,4-tricarboxylate (R04277, EC 3.1.1.57). Catalysed by 2-pyrone-4,6-dicarboxylate lactonase: NCTC8068_03362.
  2,3,4,5-Tetrahydrodipicolinate <=> N-Succinyl-2-L-amino-6-oxoheptanedioate. Succinyl-CoA + 2,3,4,5-Tetrahydrodipicolinate + H2O <=> CoA + N-Succinyl-2-L-amino-6-oxoheptanedioate (R04365, EC 2.3.1.117). Catalysed by 2,3,4,5-tetrahydropyridine-2,6-dicarboxylate N-succinyltransferase: dapD (NCTC8068_01175).
  N-Succinyl-LL-2,6-diaminoheptanedioate <=> N-Succinyl-2-L-amino-6-oxoheptanedioate. N-Succinyl-LL-2,6-diaminoheptanedioate + 2-Oxoglutarate <=> N-Succinyl-2-L-amino-6-oxoheptanedioate + L-Glutamate (R04475, EC 2.6.1.17). Catalysed by acetylornithine/N-succinyldiaminopimelate aminotransferase: argD_2 (NCTC8068_03519), argD_3 (NCTC8068_04904); N-succinyldiaminopimelate aminotransferase: dapL_1 (NCTC8068_01178).
  (1E,3E)-4-Hydroxybuta-1,3-diene-1,2,4-tricarboxylate <=> (1E)-4-Oxobut-1-ene-1,2,4-tricarboxylate. (1E)-4-Oxobut-1-ene-1,2,4-tricarboxylate <=> (1E,3E)-4-Hydroxybuta-1,3-diene-1,2,4-tricarboxylate (R07839, EC 5.3.2.8). Catalysed by 4-oxalomesaconate tautomerase: mii (NCTC8068_03359).
  cis-4-Carboxymethylenebut-2-en-4-olide <=> 2-Maleylacetate. cis-4-Carboxymethylenebut-2-en-4-olide + H2O <=> 2-Maleylacetate (R03893, EC 3.1.1.45). Catalysed by carboxymethylenebutenolidase: clcD_1, clcD_2.
  Ethanol <=> Acetaldehyde. Ethanol + 2 Ferricytochrome c <=> 2 Ferrocytochrome c + Acetaldehyde + 2 H+ (R05198, EC 1.1.2.8). Catalysed by alcohol dehydrogenase (cytochrome c): exaA1 (NCTC8068_03188).
  2-Chloroethanol <=> Chloroacetaldehyde. 2-Chloroethanol + 2 Ferricytochrome c <=> Chloroacetaldehyde + 2 Ferrocytochrome c + 2 H+ (R05285, EC 1.1.2.8). Catalysed by alcohol dehydrogenase (cytochrome c): exaA1.
  Chloroacetaldehyde <=> Chloroacetic acid. Chloroacetaldehyde + NAD+ + H2O <=> Chloroacetic acid + NADH + H+ (R05286, EC 1.2.1.3). Catalysed by aldehyde dehydrogenase (NAD+): NCTC8068_02118.
  Chloroacetic acid <=> Glycolate. Chloroacetic acid + H2O <=> Glycolate + Hydrochloric acid (R05287, EC 3.8.1.2). Catalysed by 2-haloacid dehalogenase: NCTC8068_02356.
  4-Methylmuconolactone <=> 3-Methyl-cis,cis-hexadienedioate (R05300, EC 5.5.1.1). Catalysed by muconate cycloisomerase: catB.
  trans-3-Chloro-2-propene-1-ol <=> trans-3-Chloroallyl aldehyde. trans-3-Chloro-2-propene-1-ol + NAD+ <=> trans-3-Chloroallyl aldehyde + NADH + H+ (R05233, EC 1.1.1.1). Catalysed by alcohol dehydrogenase: NCTC8068_02078, adh, flhA_1; S-(hydroxymethyl)glutathione dehydrogenase / alcohol dehydrogenase: frmA; alcohol dehydrogenase, propanol-preferring: NCTC8068_02115; alcohol dehydrogenase: adhB.
  trans-3-Chloroallyl aldehyde <=> trans-3-Chloroacrylic acid. trans-3-Chloroallyl aldehyde + H2O <=> trans-3-Chloroacrylic acid + 2 H+ (R05237, EC 1.2.1.3). Catalysed by aldehyde dehydrogenase (NAD+): NCTC8068_02118.
  cis-3-Chloro-2-propene-1-ol <=> cis-3-Chloroallyl aldehyde. cis-3-Chloro-2-propene-1-ol + NAD+ <=> cis-3-Chloroallyl aldehyde + NADH + H+ (R05234, EC 1.1.1.1). Catalysed by alcohol dehydrogenase: NCTC8068_02078, adh, flhA_1; S-(hydroxymethyl)glutathione dehydrogenase / alcohol dehydrogenase: frmA; alcohol dehydrogenase, propanol-preferring: NCTC8068_02115; alcohol dehydrogenase: adhB.
  cis-3-Chloroallyl aldehyde <=> cis-3-Chloroacrylic acid. cis-3-Chloroallyl aldehyde + H2O <=> cis-3-Chloroacrylic acid + 2 H+ (R05238, EC 1.2.1.3). Catalysed by aldehyde dehydrogenase (NAD+): NCTC8068_02118.
  Benzoylacetyl-CoA <=> Benzoyl-CoA. Benzoylacetyl-CoA + CoA <=> Benzoyl-CoA + Acetyl-CoA (R05506, EC 2.3.1.16). Catalysed by acetyl-CoA acyltransferase: fadA_2, fadA4.
  4-Chlorocatechol <=> 3-Chloro-cis,cis-muconate. 4-Chlorocatechol + Oxygen <=> 3-Chloro-cis,cis-muconate (R04258, EC 1.13.11.1). Catalysed by catechol 1,2-dioxygenase: catA_1, catA_2.
  cis-2-Chloro-4-carboxymethylenebut-2-en-1,4-olide <=> 2-Chloromaleylacetate. cis-2-Chloro-4-carboxymethylenebut-2-en-1,4-olide + H2O <=> 2-Chloromaleylacetate (R05511, EC 3.1.1.45). Catalysed by carboxymethylenebutenolidase: clcD_1, clcD_2.
  trans-4-Carboxymethylenebut-2-en-4-olide <=> 2-Maleylacetate. trans-4-Carboxymethylenebut-2-en-4-olide + H2O <=> 2-Maleylacetate (R06838, EC 3.1.1.45). Catalysed by carboxymethylenebutenolidase: clcD_1, clcD_2.
  N-Cyclohexylformamide <=> Cyclohexyl isocyanide. N-Cyclohexylformamide <=> Cyclohexyl isocyanide + H2O (R05771, EC 4.2.1.103). Catalysed by cyclohexyl-isocyanide hydratase: NCTC8068_01922.
  2,5-Dichloro-carboxymethylenebut-2-en-4-olide <=> 2,5-Dichloro-4-oxohex-2-enedioate. 2,5-Dichloro-carboxymethylenebut-2-en-4-olide + H2O <=> 2,5-Dichloro-4-oxohex-2-enedioate (R06835, EC 3.1.1.45). Catalysed by carboxymethylenebutenolidase: clcD_1, clcD_2.
  1-Hydroxymethylnaphthalene <=> 1-Naphthaldehyde. 1-Hydroxymethylnaphthalene + NAD+ <=> 1-Naphthaldehyde + NADH + H+ (R06917, EC 1.1.1.1). Catalysed by alcohol dehydrogenase: NCTC8068_02078, adh, flhA_1; S-(hydroxymethyl)glutathione dehydrogenase / alcohol dehydrogenase: frmA; alcohol dehydrogenase, propanol-preferring: NCTC8068_02115; alcohol dehydrogenase: adhB.
  (2-Naphthyl)methanol <=> 2-Naphthaldehyde. (2-Naphthyl)methanol + NAD+ <=> 2-Naphthaldehyde + NADH + H+ (R06927, EC 1.1.1.1). Catalysed by alcohol dehydrogenase: NCTC8068_02078, adh, flhA_1; S-(hydroxymethyl)glutathione dehydrogenase / alcohol dehydrogenase: frmA; alcohol dehydrogenase, propanol-preferring: NCTC8068_02115; alcohol dehydrogenase: adhB.
  2-Phenylacetamide <=> Phenylacetic acid. 2-Phenylacetamide + H2O <=> Phenylacetic acid + Ammonia (R02540, EC 3.5.1.4). Catalysed by amidase: gatA_1.
  (S)-Mandelate <=> alpha-Oxo-benzeneacetic acid. (S)-Mandelate + FMN <=> alpha-Oxo-benzeneacetic acid + Reduced FMN (R07664, EC 1.1.99.31). Catalysed by (S)-mandelate dehydrogenase: mdlB.
  Benzamide <=> Benzoate. Benzamide + H2O <=> Benzoate + Ammonia (R05590, EC 3.5.1.4). Catalysed by amidase: gatA_1.
  Trinitrotoluene <=> 4-Hydroxylamino-2,6-dinitrotoluene. Trinitrotoluene + 2 NADPH + 2 H+ <=> 4-Hydroxylamino-2,6-dinitrotoluene + 2 NADP+ + H2O (R08014, EC 1.-.-.-). Catalysed by N-ethylmaleimide reductase: nemA (NCTC8068_03403).
  Trinitrotoluene <=> 4-Hydroxylamino-2,6-dinitrotoluene. Trinitrotoluene + 2 NADH + 2 H+ <=> 4-Hydroxylamino-2,6-dinitrotoluene + 2 NAD+ + H2O (R08017, EC 1.-.-.-). Catalysed by N-ethylmaleimide reductase: nemA.
  Trinitrotoluene <=> 2-Hydroxylamino-4,6-dinitrotoluene. Trinitrotoluene + 2 NADH + 2 H+ <=> 2-Hydroxylamino-4,6-dinitrotoluene + 2 NAD+ + H2O (R08042, EC 1.-.-.-). Catalysed by N-ethylmaleimide reductase: nemA.
  Links (R)-(+)-Citronellal and Citronellate. (R)-(+)-Citronellal + NAD+ + H2O <=> Citronellate + NADH + H+ (R08087, EC 1.2.1.-). Catalysed by citronellol/citronellal dehydrogenase: atuB (NCTC8068_01876).
  Citronellate <=> Citronellyl-CoA. Citronellate + CoA + ATP <=> Citronellyl-CoA + AMP + Diphosphate (R08088, EC 6.2.1.-). Catalysed by citronellyl-CoA synthetase: NCTC8068_01713.
  Citronellyl-CoA <=> Geranoyl-CoA. Citronellyl-CoA + Acceptor <=> Geranoyl-CoA + Reduced acceptor (R08089, EC 1.3.99.-). Catalysed by citronellyl-CoA dehydrogenase: atuD (NCTC8068_01874).
  Links (S)-(-)-Citronellal and Citronellate. (S)-(-)-Citronellal + NAD+ + H2O <=> Citronellate + NADH + H+ (R08096, EC 1.2.1.-). Catalysed by citronellol/citronellal dehydrogenase: atuB.
  2-Fluorobenzoate <=> 2-Fluorocyclohexadiene-cis,cis-1,2-diol-1-carboxylate. 2-Fluorobenzoate + NADH + H+ + Oxygen <=> 2-Fluorocyclohexadiene-cis,cis-1,2-diol-1-carboxylate + NAD+ (R08100, EC 1.14.12.10). Catalysed by benzoate/toluate 1,2-dioxygenase subunit alpha: benA; benzoate/toluate 1,2-dioxygenase subunit beta: benB; benzoate/toluate 1,2-dioxygenase reductase component: benC.
  2-Fluorobenzoate <=> 6-Fluorocyclohexadiene-cis,cis-1,2-diol-1-carboxylate. 2-Fluorobenzoate + NADH + H+ + Oxygen <=> 6-Fluorocyclohexadiene-cis,cis-1,2-diol-1-carboxylate + NAD+ (R08101, EC 1.14.12.10). Catalysed by benzoate/toluate 1,2-dioxygenase subunit alpha: benA; benzoate/toluate 1,2-dioxygenase subunit beta: benB; benzoate/toluate 1,2-dioxygenase reductase component: benC.
  3-Fluorocatechol <=> 2-Fluoro-cis,cis-muconate. 3-Fluorocatechol + Oxygen <=> 2-Fluoro-cis,cis-muconate (R08114, EC 1.13.11.1). Catalysed by catechol 1,2-dioxygenase: catA_1, catA_2.
  5-Fluoromuconolactone <=> 2-Maleylacetate. 5-Fluoromuconolactone + H2O <=> 2-Maleylacetate + Hydrofluoric acid (R08120, EC 3.1.1.45). Catalysed by carboxymethylenebutenolidase: clcD_1, clcD_2.
  4-Fluorocatechol <=> 3-Fluoro-cis,cis-muconate. 4-Fluorocatechol + Oxygen <=> 3-Fluoro-cis,cis-muconate (R08115, EC 1.13.11.1). Catalysed by catechol 1,2-dioxygenase: catA_1, catA_2.
  3-Fluoro-cis,cis-muconate <=> 4-Fluoromuconolactone (R08116, EC 5.5.1.1). Catalysed by muconate cycloisomerase: catB.
  4-Fluoromuconolactone <=> 2-Maleylacetate. 4-Fluoromuconolactone + H2O <=> 2-Maleylacetate + Hydrofluoric acid (R08121, EC 3.1.1.45). Catalysed by carboxymethylenebutenolidase: clcD_1, clcD_2.
  3-Fluorobenzoate <=> 3-Fluorocyclohexadiene-cis,cis-1,2-diol-1-carboxylate. 3-Fluorobenzoate + NADH + Oxygen + H+ <=> 3-Fluorocyclohexadiene-cis,cis-1,2-diol-1-carboxylate + NAD+ (R08108, EC 1.14.12.10). Catalysed by benzoate/toluate 1,2-dioxygenase subunit alpha: benA; benzoate/toluate 1,2-dioxygenase subunit beta: benB; benzoate/toluate 1,2-dioxygenase reductase component: benC.
  3-Fluorocyclohexadiene-cis,cis-1,2-diol-1-carboxylate <=> 3-Fluorocatechol. 3-Fluorocyclohexadiene-cis,cis-1,2-diol-1-carboxylate + NAD+ <=> 3-Fluorocatechol + NADH + CO2 + H+ (R08111, EC 1.3.1.25). Catalysed by dihydroxycyclohexadiene carboxylate dehydrogenase: xylL.
  3-Fluorobenzoate <=> 5-Fluorocyclohexadiene-cis,cis-1,2-diol-1-carboxylate. 3-Fluorobenzoate + NADH + H+ + Oxygen <=> 5-Fluorocyclohexadiene-cis,cis-1,2-diol-1-carboxylate + NAD+ (R08109, EC 1.14.12.10). Catalysed by benzoate/toluate 1,2-dioxygenase subunit alpha: benA; benzoate/toluate 1,2-dioxygenase subunit beta: benB; benzoate/toluate 1,2-dioxygenase reductase component: benC.
  5-Fluorocyclohexadiene-cis,cis-1,2-diol-1-carboxylate <=> 4-Fluorocatechol. 5-Fluorocyclohexadiene-cis,cis-1,2-diol-1-carboxylate + NAD+ <=> 4-Fluorocatechol + NADH + CO2 + H+ (R08112, EC 1.3.1.25). Catalysed by dihydroxycyclohexadiene carboxylate dehydrogenase: xylL.
  4-Fluorobenzoate <=> 4-Fluorocyclohexadiene-cis,cis-1,2-diol-1-carboxylate. 4-Fluorobenzoate + NADH + H+ + Oxygen <=> 4-Fluorocyclohexadiene-cis,cis-1,2-diol-1-carboxylate + NAD+ (R08110, EC 1.14.12.10). Catalysed by benzoate/toluate 1,2-dioxygenase subunit alpha: benA; benzoate/toluate 1,2-dioxygenase subunit beta: benB; benzoate/toluate 1,2-dioxygenase reductase component: benC.
  4-Fluorocyclohexadiene-cis,cis-1,2-diol-1-carboxylate <=> 4-Fluorocatechol. 4-Fluorocyclohexadiene-cis,cis-1,2-diol-1-carboxylate + NAD+ <=> 4-Fluorocatechol + NADH + CO2 + H+ (R08113, EC 1.3.1.25). Catalysed by dihydroxycyclohexadiene carboxylate dehydrogenase: xylL.
  Tetrachlorocatechol <=> Tetrachloro-cis,cis-muconate. Tetrachlorocatechol + Oxygen <=> Tetrachloro-cis,cis-muconate (R09134, EC 1.13.11.1). Catalysed by catechol 1,2-dioxygenase: catA_1, catA_2.
  2,3,5-Trichlorodienelactone <=> 2,3,5-Trichloromaleylacetate. 2,3,5-Trichlorodienelactone + H2O <=> 2,3,5-Trichloromaleylacetate (R09136, EC 3.1.1.45). Catalysed by carboxymethylenebutenolidase: clcD_1, clcD_2.
  3-Chloro-2-methyldienelactone <=> 3-Chloro-2-methylmaleylacetate. 3-Chloro-2-methyldienelactone + H2O <=> 3-Chloro-2-methylmaleylacetate (R09220, EC 3.1.1.45). Catalysed by carboxymethylenebutenolidase: clcD_1, clcD_2.
  2-Chloro-5-methyl-cis-dienelactone <=> 2-Chloro-5-methylmaleylacetate. 2-Chloro-5-methyl-cis-dienelactone + H2O <=> 2-Chloro-5-methylmaleylacetate (R09222, EC 3.1.1.45). Catalysed by carboxymethylenebutenolidase: clcD_1, clcD_2.
  1D-chiro-Inositol <=> 1-Keto-D-chiro-inositol. 1D-chiro-Inositol + NAD+ <=> 1-Keto-D-chiro-inositol + NADH + H+ (R09951, EC 1.1.1.369). Catalysed by myo-inositol 2-dehydrogenase / D-chiro-inositol 1-dehydrogenase: iolG.
  1-Keto-D-chiro-inositol <=> 2,4,6/3,5-Pentahydroxycyclohexanone (R09952, EC 5.3.99.11). Catalysed by 2-keto-myo-inositol isomerase: NCTC8068_02987.
  Links beta-Citronellol and (R)-(+)-Citronellal. beta-Citronellol + NAD+ <=> (R)-(+)-Citronellal + NADH + H+ (R10125, EC 1.1.1.-). Catalysed by citronellol/citronellal dehydrogenase: atuB.
  Links (-)-Citronellol and (S)-(-)-Citronellal. (-)-Citronellol + NAD+ <=> (S)-(-)-Citronellal + NADH + H+ (R10126, EC 1.1.1.-). Catalysed by citronellol/citronellal dehydrogenase: atuB.
  Methanesulfonic acid <=> Sulfite. Methanesulfonic acid + Reduced FMN + Oxygen <=> FMN + Sulfite + H2O + Formaldehyde (R10206, EC 1.14.14.34, 1.14.14.5). Catalysed by FMN reductase: ssuE (NCTC8068_05151); alkanesulfonate monooxygenase: ssuD (NCTC8068_02053), ssuD7 (NCTC8068_05149).
  3,24-Dioxocholest-4-en-26-oyl-CoA <=> 3-Oxochol-4-en-24-oyl-CoA. 3,24-Dioxocholest-4-en-26-oyl-CoA + CoA <=> 3-Oxochol-4-en-24-oyl-CoA + Propanoyl-CoA (R13467, EC 2.3.1.16). Catalysed by acetyl-CoA acyltransferase: fadA_2, fadA4.
  3,22-Dioxochol-4-en-24-oyl-CoA <=> 3-Oxopregnene-20-carboxyl-CoA. 3,22-Dioxochol-4-en-24-oyl-CoA + CoA <=> 3-Oxopregnene-20-carboxyl-CoA + Acetyl-CoA (R13471, EC 2.3.1.16). Catalysed by acetyl-CoA acyltransferase: fadA_2, fadA4.
  3-[(3aS,4S,5R,7aS)-5-Hydroxy-7a-methyl-1-oxooctahydro-1H-inden-4-yl]-3-oxopropanoyl-CoA <=> (3aS,4S,5R,7aS)-5-Hydroxy-7a-methyl-1-oxooctahydro-1H-indene-4-carboxyl-CoA + Acetyl-CoA. 3-[(3aS,4S,5R,7aS)-5-Hydroxy-7a-methyl-1-oxooctahydro-1H-inden-4-yl]-3-oxopropanoyl-CoA + CoA <=> (3aS,4S,5R,7aS)-5-Hydroxy-7a-methyl-1-oxooctahydro-1H-indene-4-carboxyl-CoA + Acetyl-CoA (R13479, EC 2.3.1.16). Catalysed by acetyl-CoA acyltransferase: fadA_2, fadA4.
  9-Carboxy-6-methyl-3,7-dioxononanoyl-CoA <=> 7-Carboxy-4-methyl-5-oxoheptanoyl-CoA. 9-Carboxy-6-methyl-3,7-dioxononanoyl-CoA + CoA <=> 7-Carboxy-4-methyl-5-oxoheptanoyl-CoA + Acetyl-CoA (R13483, EC 2.3.1.16). Catalysed by acetyl-CoA acyltransferase: fadA_2, fadA4.
  Guanidine <=> Carboxyguanidine. ATP + Guanidine + HCO3- <=> ADP + Orthophosphate + Carboxyguanidine (R13626, EC 6.3.4.26). Catalysed by urea/guanidine carboxylase: kipI_2 (NCTC8068_03984).

Other genes on the map
  frc_6 (NCTC8068_03888): alpha-methylacyl-CoA racemase [K01796; EC 5.1.99.4]
  fdx_1 (NCTC8068_01058): adrenodoxin family ferredoxin [K04755]

The pathway described above: Microbial metabolism in diverse environments - Pseudomonas mucidolens
KEGG pathway pmud01120

Modules complete in this genome
  Pentose phosphate pathway (Pentose phosphate cycle) (M00004)
  Pentose phosphate pathway, oxidative phase, glucose-6P => ribulose-5P (M00006)
  Pentose phosphate pathway, non-oxidative phase, fructose-6P => ribose-5P (M00007)
  Entner-Doudoroff pathway, glucose-6P => glyceraldehyde-3P + pyruvate (M00008)
  Assimilatory sulfate reduction, sulfate => H2S (M00176)
  Denitrification, nitrate => nitrogen (M00529)
  Assimilatory nitrate reduction, nitrate => ammonia (M00531)
  Benzoate degradation, benzoate => catechol / methylbenzoate => methylcatechol (M00551)
  Anthranilate degradation, anthranilate => catechol (M00637)
  Catechol ortho-cleavage, catechol => 3-oxoadipate (M00568)
  Lysine degradation, bacteria, L-lysine => glutarate => succinate/acetyl-CoA (M00957)
  Ectoine degradation, ectoine => aspartate (M00919)
  Methylcitrate cycle (M00982)
